One subsystem of AAA023J06_SEED_model (celawson87/reverseEcology), a genome-scale metabolic model of an organism or community that the file does not name: 3 reactions and 6 genes.
The model file names no subsystems; reactions are grouped by the subsystem or pathway that their identifiers have in BiGG, VMH, KEGG or MetaCyc, so a group may be only a fragment of its pathway.

1. Sedoheptulose-7-phosphate:D-glyceraldehyde-3-phosphate, EC 2.2.1.1
   Sedoheptulose7-phosphate + Glyceraldehyde3-phosphate <-> D-Xylulose5-phosphate + ribose-5-phosphate  (cytosol_0)
   Genes: (kb|g.261661.CDS.330 or kb|g.261661.CDS.329) or kb|g.261661.CDS.555 or kb|g.261661.CDS.553

2. D-Ribose-5-phosphate ketol-isomerase, EC 5.3.1.6
   ribose-5-phosphate <-> D-Ribulose5-phosphate  (cytosol_0)
   Genes: kb|g.261661.CDS.486

3. Sedoheptulose-7-phosphate:D-glyceraldehyde-3-phosphate, EC 2.2.1.2
   Sedoheptulose7-phosphate + Glyceraldehyde3-phosphate <-> D-Erythrose4-phosphate + D-fructose-6-phosphate  (cytosol_0)
   Genes: kb|g.261661.CDS.631

Subsystem: Pentose phosphate pathway